EctoFastaAA_SEED_model (natJimenez/eukaryo_methods): genome-scale metabolic model of an organism or community that the file does not name
File E_siliculosus.xml in the GitHub repository natJimenez/eukaryo_methods.

The model has 1104 reactions, 1179 metabolites and 727 genes. Metabolites by compartment: stroma_0 349, cytosol_0 332, mitochondria_0 184, peroxisome_0 118, endoplasmic_Reticulum_0 62, nucleus_0 54, extracellular_0 30, vacuole_0 24, Golgi_0 13, cell_Wall_0 12, mitochondria_IMMem_0 1.
The model file names no subsystems; reactions are grouped by the subsystem or pathway that their identifiers have in BiGG, VMH, KEGG or MetaCyc, so a group may be only a fragment of its pathway.

Subsystems (reactions, genes):
- Transport: 248, 7
- Pyrimidine metabolism: 59, 28
- Purine metabolism: 46, 49
- Glycolysis / Gluconeogenesis: 45, 86
- Reactions with no subsystem: 42, 33
- Phenylpropanoid biosynthesis: 32, 16
- Cysteine and methionine metabolism: 25, 36
- Arginine and proline metabolism: 25, 17
- Fatty acid biosynthesis: 25, 33
- Glycine, serine and threonine metabolism: 24, 33
- Terpenoid backbone biosynthesis: 24, 25
- Nicotinate and nicotinamide metabolism: 22, 14
- Alanine, aspartate and glutamate metabolism: 21, 28
- Ubiquinone and other terpenoid-quinone biosynthesis: 21, 11
- Phenylalanine, tyrosine and tryptophan biosynthesis: 18, 27
- Exchange and demand reactions: 18, 0
- Pentose phosphate pathway: 17, 19
- Citrate cycle (TCA cycle): 16, 20
- Glyoxylate and dicarboxylate metabolism: 15, 18
- Riboflavin metabolism: 15, 10
- Vitamin B6 metabolism: 14, 7
- One carbon pool by folate: 14, 18
- Folate biosynthesis: 14, 6
- superpathway of fatty acid biosynthesis II (plant): 12, 15
- Thiamine metabolism: 11, 12
- Starch and sucrose metabolism: 10, 23
- Histidine metabolism: 10, 9
- Pantothenate and CoA biosynthesis: 9, 8
- long-chain fatty acid activation: 9, 5
- Valine, leucine and isoleucine degradation: 9, 4
- Valine, leucine and isoleucine biosynthesis: 8, 15
- Carbon fixation in photosynthetic organisms: 7, 9
- Glutathione metabolism: 7, 6
- Phenylalanine metabolism: 7, 7
- Pyruvate metabolism: 6, 13
- suberin monomers biosynthesis: 6, 2
- C4 photosynthetic carbon assimilation cycle, NADP-ME type: 6, 0
- Cutin, suberine and wax biosynthesis: 6, 2
- fatty acid elongation -- saturated: 6, 3
- (aminomethyl)phosphonate degradation: 5, 6
- Lysine biosynthesis: 5, 3
- oleate biosynthesis I (plants): 5, 9
- oxygenic photosynthesis: 5, 0
- superpathway of acetyl-CoA biosynthesis: 5, 13
- Pentose and glucuronate interconversions: 4, 10
- Sulfur metabolism: 4, 2
- Flavonoid biosynthesis: 4, 3
- C4 photosynthetic carbon assimilation cycle, NAD-ME type: 4, 0
- 2-oxoisovalerate decarboxylation to isobutanoyl-CoA: 4, 9
- ubiquinol-9 biosynthesis (prokaryotic): 4, 4
- superpathway of branched chain amino acid biosynthesis: 4, 6
- NAD/NADH phosphorylation and dephosphorylation: 3, 1
- Nitrogen metabolism: 3, 6
- Cyanoamino acid metabolism: 3, 1
- Biotin metabolism: 3, 6
- ophiobolin F biosynthesis: 3, 2
- octane oxidation: 3, 5
- fatty acid salvage: 3, 5
- heterolactic fermentation: 3, 2
- phytyl diphosphate biosynthesis: 3, 2
- cis-vaccenate biosynthesis: 3, 11
- 2-oxoglutarate decarboxylation to succinyl-CoA: 3, 9
- L-methionine biosynthesis I: 3, 3
- ubiquinol-9 biosynthesis (eukaryotic): 3, 3
- chlorophyll a biosynthesis II: 3, 2
- monolignol glucosides biosynthesis: 3, 0
- gamma-linolenate biosynthesis II (animals): 3, 5
- molybdenum cofactor biosynthesis: 3, 4
- thioredoxin pathway: 3, 5
- C4 photosynthetic carbon assimilation cycle, PEPCK type: 3, 0
- itaconate biosynthesis I: 3, 0
- Fatty Acid Degradation: 2, 3
- Glycerophospholipid metabolism: 2, 4
- Amino sugar and nucleotide sugar metabolism: 2, 8
- Galactose metabolism: 2, 6
- Ascorbate and aldarate metabolism: 2, 0
- Fructose and mannose metabolism: 2, 2
- biotin biosynthesis I: 2, 10
- superpathway of purine nucleotides de novo biosynthesis II: 2, 9
- pyrimidine deoxyribonucleotides de novo biosynthesis III: 2, 9
- L-methionine biosynthesis II (plants): 2, 0
- superpathway of ammonia assimilation (plants): 2, 3
- pyridoxal 5'-phosphate biosynthesis II: 2, 4
- phylloquinol biosynthesis: 2, 2
- cutin biosynthesis: 2, 1
- thiazole biosynthesis III (eukaryotes): 2, 1
- assimilatory sulfate reduction II: 2, 2
- ribose phosphorylation: 2, 2
- sucrose degradation II (sucrose synthase): 2, 4
- pyruvate fermentation to ethanol II: 1, 0
- superpathway of chorismate metabolism: 1, 1
- S-methyl-L-methionine cycle: 1, 0
- Fatty acid elongation: 1, 0
- N-glucosylnicotinate metabolism: 1, 0
- Synthesis and degradation of ketone bodies: 1, 3
- Tyrosine metabolism: 1, 2
- L-lysine biosynthesis I: 1, 1
- beta-Alanine metabolism: 1, 2
- ATP biosynthesis: 1, 0
- superpathway of histidine, purine, and pyrimidine biosynthesis: 1, 1
- sporopollenin precursors biosynthesis: 1, 0
- Biosynthesis of unsaturated fatty acids: 1, 0
- glycerol-3-phosphate to cytochrome bo oxidase electron transfer: 1, 3
- L-methionine salvage from L-homocysteine: 1, 5
- aerobic respiration I (cytochrome c): 1, 0
- superpathway of cytosolic glycolysis (plants), pyruvate dehydrogenase and TCA cycle: 1, 9
- nitrate reduction II (assimilatory): 1, 1
- mannitol degradation II: 1, 3
- mixed acid fermentation: 1, 5
- plastoquinol-9 biosynthesis I: 1, 1
- UDP-beta-L-arabinose biosynthesis II (from beta-L-arabinose): 1, 8
- luteolin biosynthesis: 1, 1
- pyridine nucleotide cycling (plants): 1, 1
- methylerythritol phosphate pathway II: 1, 1
- 5'-deoxyadenosine degradation I: 1, 0

Biomass reaction Plant Leaf Core auto biomass: 0.0001 10-Formyltetrahydrofolate [cytosol_0] + 0.21 Cl- [cytosol_0] + 0.086 cis-Aconitate [cytosol_0] + 0.096 L-Lysine [cytosol_0] + 0.0001 Pyridoxal phosphate [cytosol_0] + 0.0001 NADPH [cytosol_0] + 0.55 4-Coumarate [cytosol_0] + 0.049 L-Methionine [cytosol_0] + 0.0001 5-10-Methylenetetrahydrofolate [cytosol_0] + 0.15 Glycine [cytosol_0] + 0.000543 S-Adenosyl-L-methionine [cytosol_0] + 0.0757 Oxaloacetate [cytosol_0] + 0.026 dGTP [cytosol_0] + 0.0001 5-10-Methenyltetrahydrofolate [cytosol_0] + 0.329 Palmitate [cytosol_0] + 0.011 ocdca [cytosol_0] + 0.0001 5-Formyltetrahydrofolate [cytosol_0] + 0.027 UTP [cytosol_0] + 0.03 TTP [cytosol_0] + 0.083 L-Isoleucine [cytosol_0] + 0.161 L-Alanine [cytosol_0] + 0.096 L-Proline [cytosol_0] + 0.096 L-Threonine [cytosol_0] + 0.001 Phosphopantetheine [cytosol_0] + 0.0001 BIOT [cytosol_0] + 0.0001 TPP [cytosol_0] + 0.307 K+ [cytosol_0] + 0.026 CTP [cytosol_0] + 0.11 L-Arginine [cytosol_0] + 0.049 L-Tyrosine [cytosol_0] + 0.0001 2,3-dimethoxy-5-methyl-6-[(2E,6E,10E,14E,18E,22E,26E,30E)-3,7,11,15,19,23,27,31,35-nonamethylhexatriaconta-2,6,10,14,18,22,26,30,34-nonaen-1-yl]benzene-1,4-diol [cytosol_0] + 0.0001 FMN [cytosol_0] + 30.027 ATP [cytosol_0] + 0.0001 5-Methyltetrahydrofolate [cytosol_0] + 0.0003 NAD [cytosol_0] + 0.013 Citrate [cytosol_0] + 0.0377 beta-D-Ribofuranose [cytosol_0] + 0.038 L-Histidine [cytosol_0] + 0.076 Ferulate [cytosol_0] + 0.037 L-Malate [cytosol_0] + 0.127 L-Valine [cytosol_0] + 0.026 dCTP [cytosol_0] + 0.029 L-Cysteine [cytosol_0] + 0.00015 NADH [cytosol_0] + 0.172 L-Leucine [cytosol_0] + 0.056 L-Asparagine [cytosol_0] + 0.0001 FAD [cytosol_0] + 0.0001 Tetrahydrofolate [cytosol_0] + 0.2271 FRUCTOSE [cytosol_0] + 0.13 L-Glutamate [cytosol_0] + 0.766 UDP-xylose [cytosol_0] + 1.59 ALPHA-D-GLUCOSE [cytosol_0] + 0.074 L-Phenylalanine [cytosol_0] + 0.015 Oleate [cytosol_0] + 30 H2O [cytosol_0] + 0.03 dATP [cytosol_0] + 0.1 L-Serine [cytosol_0] + 0.000155 Plastoquinol-9 [cytosol_0] + 0.000975 Phytonadiol [stroma_0] + 0.13 Glycerol-3-phosphate [cytosol_0] + 0.00013 NADP [cytosol_0] + 0.026 GTP [cytosol_0] + 0.039 L-Lactate [cytosol_0] + 0.071 L-Glutamine [cytosol_0] + 0.098 L-Aspartate [cytosol_0] + 0.024 L-Tryptophan [cytosol_0] + 0.000136 CoA [cytosol_0] => 30 Phosphate [cytosol_0] + Biomass [cytosol_0] + 0.218 PPi [cytosol_0] + 0.766 UDP [cytosol_0] + 30 ADP [cytosol_0] + 30 H+ [cytosol_0]

Biomass reaction Plant Leaf auto biomass: 0.0001 5-10-Methylenetetrahydrofolate [cytosol_0] + 0.049 L-Methionine [cytosol_0] + 0.55 4-Coumarate [cytosol_0] + 0.0001 NADPH [cytosol_0] + 0.0001 Pyridoxal phosphate [cytosol_0] + 0.096 L-Lysine [cytosol_0] + 0.21 Cl- [cytosol_0] + 0.086 cis-Aconitate [cytosol_0] + 0.0001 10-Formyltetrahydrofolate [cytosol_0] + 0.0001 5-Formyltetrahydrofolate [cytosol_0] + 0.011 ocdca [cytosol_0] + 0.0026 beta-Carotene [cytosol_0] + 0.329 Palmitate [cytosol_0] + 0.0001 5-10-Methenyltetrahydrofolate [cytosol_0] + 0.026 dGTP [cytosol_0] + 0.0757 Oxaloacetate [cytosol_0] + 0.000543 S-Adenosyl-L-methionine [cytosol_0] + 0.15 Glycine [cytosol_0] + 0.049 L-Tyrosine [cytosol_0] + 0.11 L-Arginine [cytosol_0] + 0.026 CTP [cytosol_0] + 0.307 K+ [cytosol_0] + 0.0001 TPP [cytosol_0] + 0.0001 BIOT [cytosol_0] + 0.001 Phosphopantetheine [cytosol_0] + 0.096 L-Threonine [cytosol_0] + 0.096 L-Proline [cytosol_0] + 0.161 L-Alanine [cytosol_0] + 0.03 TTP [cytosol_0] + 0.083 L-Isoleucine [cytosol_0] + 0.027 UTP [cytosol_0] + 0.0003 NAD [cytosol_0] + 0.0001 5-Methyltetrahydrofolate [cytosol_0] + 30.027 ATP [cytosol_0] + 0.0001 FMN [cytosol_0] + 0.0001 2,3-dimethoxy-5-methyl-6-[(2E,6E,10E,14E,18E,22E,26E,30E)-3,7,11,15,19,23,27,31,35-nonamethylhexatriaconta-2,6,10,14,18,22,26,30,34-nonaen-1-yl]benzene-1,4-diol [cytosol_0] + 0.00033 Vitamin E [cytosol_0] + 0.056 L-Asparagine [cytosol_0] + 0.172 L-Leucine [cytosol_0] + 0.00015 NADH [cytosol_0] + 0.029 L-Cysteine [cytosol_0] + 0.026 dCTP [cytosol_0] + 0.127 L-Valine [cytosol_0] + 0.037 L-Malate [cytosol_0] + 0.076 Ferulate [cytosol_0] + 0.038 L-Histidine [cytosol_0] + 0.013 Citrate [cytosol_0] + 0.0377 beta-D-Ribofuranose [cytosol_0] + 0.074 L-Phenylalanine [cytosol_0] + 1.59 ALPHA-D-GLUCOSE [cytosol_0] + 0.766 UDP-xylose [cytosol_0] + 0.13 L-Glutamate [cytosol_0] + 0.2271 FRUCTOSE [cytosol_0] + 0.0001 FAD [cytosol_0] + 0.0001 Tetrahydrofolate [cytosol_0] + 0.000975 Phytonadiol [stroma_0] + 0.13 Glycerol-3-phosphate [cytosol_0] + 0.000155 Plastoquinol-9 [cytosol_0] + 0.03 dATP [cytosol_0] + 0.1 L-Serine [cytosol_0] + 30 H2O [cytosol_0] + 0.015 Oleate [cytosol_0] + 0.0066 L-Ascorbate [cytosol_0] + 0.000136 CoA [cytosol_0] + 0.024 L-Tryptophan [cytosol_0] + 0.098 L-Aspartate [cytosol_0] + 0.071 L-Glutamine [cytosol_0] + 0.026 GTP [cytosol_0] + 0.039 L-Lactate [cytosol_0] + 0.00013 NADP [cytosol_0] => 30 Phosphate [cytosol_0] + 0.218 PPi [cytosol_0] + Biomass [cytosol_0] + 0.766 UDP [cytosol_0] + 30 H+ [cytosol_0] + 30 ADP [cytosol_0]